AGORA 1.03 Leuconostoc gelidum JB7, a genome-scale metabolic model of Leuconostoc gelidum JB7: subsystems with one or two reactions

1. 4-oxalocrotonate tautomerase
   2-Hydroxymuconate ⇌ 4-Oxalocrotonate  (cytosol)
   Genes: g.25724.CDS.337
Subsystem: Benzoate degradation

1. 6-phospho-3-hexuloisomerase
   D-arabino-6-Phospho-hex-3-ulose ⇌ D-Fructose 6-phosphate  (cytosol)
   Genes: g.25724.CDS.770
Subsystem: Methane metabolism

1. L-ascorbate 6-phosphate lactonase, EC 3.1.1, 3.1.1.-
   L-ascorbate-6-phosphate + H2O → 3-keto-L-gulonate-6-phosphate + H+  (cytosol)
   Genes: g.25724.CDS.1238
2. galactarate dehydratase, EC 4.2.1.42
   D-Galactarate → 5-Dehydro-4-deoxy-D-glucarate + H2O  (cytosol)
   Genes: g.25724.CDS.550
Subsystem: Ascorbate and aldarate metabolism

1. biotin-carboxyl-carrier-protein:carbon-dioxide ligase (ADP-forming)
   Holocarboxylase (biotin covalent bound to Lys residue of apoC) + ATP + Bicarbonate → ADP + Carboxybiotin-carboxyl-carrier protein + H+ + phosphate  (cytosol)
   Genes: unknown gene and g.25724.CDS.189 and g.25724.CDS.1314 and g.25724.CDS.1095
2. Biotinidase (Biotin), EC 3.5.1.12
   Biocytin + H2O → Biotin + L-lysinium(1+)  (cytosol)
   Genes: g.25724.CDS.4
Subsystem: Biotin metabolism

1. Acylamide aminohydrolase
   Benzamide + H2O → benzoate + Ammonium  (cytosol)
   Genes: g.25724.CDS.1167
Subsystem: Aminobenzoate degradation

1. Glucose-1-Phosphate Thymidylyltransferase, EC 2.7.7.24
   dTTP + D-Glucose 1-phosphate + H+ → dTDP-glucose(2-) + Diphosphate  (cytosol)
   Genes: g.25724.CDS.443
2. DTDPglucose 4, 6-Dehydratase, EC 4.2.1.46
   dTDP-glucose(2-) → dTDP-4-dehydro-6-deoxy-alpha-D-glucose(2-) + H2O  (cytosol)
   Genes: g.25724.CDS.550
Subsystem: Nucleotide sugar metabolism

1. glutamate racemase, EC 5.1.1.3
   D-Glutamate ⇌ L-glutamate(1-)  (cytosol)
   Genes: 1229756.3.peg.660
2. Glutamine Synthetase, EC 6.3.1.2
   ATP + L-glutamate(1-) + Ammonium → ADP + L-glutamine + H+ + phosphate  (cytosol)
   Genes: 1229756.3.peg.757
Subsystem: Glutamate metabolism

1. Glutamyl-tRNA synthetase, EC 6.1.1, 6.1.1.17, 6.1.1.24
   ATP + L-glutamate(1-) + tRNA (Glu) → AMP + L-Glutamyl-tRNA(Glu) + Diphosphate  (cytosol)
   Genes: g.25724.CDS.265
Subsystem: tRNA Charging

1. GTP Cyclohydrolase I, EC 3.5.4.16
   GTP + H2O → 7,8-dihydroneopterin 3-triphosphate(4-) + Formate + H+  (cytosol)
   Genes: g.25724.CDS.1402
Subsystem: Tetrahydrobiopterin metabolism

1. Carboxylic Acid Dissociation
   CO2 + H2O ⇌ H+ + Bicarbonate  (cytosol)
   Genes: g.25724.CDS.1437
2. Inorganic Triphosphatase, EC 3.6.1.25
   H2O + triphosphate(5-) → H+ + phosphate + Diphosphate  (cytosol)
Subsystem: Miscellaneous

1. Sialidase, Cytosol (Neu2)
   GT1b + H2O → N-acetylneuraminate + GD1b  (cytosol)
   Genes: g.25724.CDS.349
Subsystem: O-Glycan degradation

1. Oxaloacetate Decarboxylase, EC 1.1.1.38, 1.1.1.40, 4.1.1.3
   H+ + Oxaloacetate → CO2 + pyruvate  (cytosol)
   Genes: g.25724.CDS.873 or g.25724.CDS.1348
2. D-Glyceraldehyde:NAD+ Oxidoreductase Ec:1.2.1.3
   D-Glyceraldehyde + H2O + NAD+ ⇌ D-glycerate + 2 H+ + NADH  (cytosol)
   Genes: g.25724.CDS.1774
Subsystem: Unassigned

1. Inorganic Diphosphatase, EC 3.6.1.1
   H2O + Diphosphate → H+ + 2 phosphate  (cytosol)
   Genes: g.25724.CDS.904
Subsystem: Oxidative phosphorylation

1. Retinol Dehydrogenase (All-Trans), EC 1.1.1.1, 1.1.1.105
   NAD+ + All-trans-Retinol ⇌ H+ + NADH + All-trans-Retinal  (cytosol)
   Genes: g.25724.CDS.58 or g.25724.CDS.817
Subsystem: Vitamin A metabolism

1. RE1944, EC 2.7.7.63, 6.3.1.20
   ATP + Lipoate ⇌ lipoyl-AMP(1-) + Diphosphate  (cytosol)
   Genes: g.25724.CDS.1233
Subsystem: Lipoate metabolism

1. Sedoheptulose 1,7-bisphosphate 1-phosphohydrolase
   H2O + Sedoheptulose 1,7-bisphosphate → phosphate + Sedoheptulose 7-phosphate  (cytosol)
   Genes: g.25724.CDS.175
Subsystem: Carbon fixation in photosynthetic organisms

1. Selanocystathionine Beta-Synthase, EC 4.2.1.22
   Selenohomocysteine + L-serine → H2O + Selenocystathionine  (cytosol)
   Genes: g.25724.CDS.681
Subsystem: Selenoamino acid metabolism

1. hydrogen peroxide reductase (thioredoxin), EC 1.11.1.15, 1.11.1.16
   Hydrogen peroxide + Reduced thioredoxin → 2 H2O + Oxidized thioredoxin  (cytosol)
   Genes: g.25724.CDS.1447
Subsystem: ROS detoxification

1. Peptide-methionine thioredoxin-disulfide S-oxidoreductase
   H2O + Peptide-L-methionine + Oxidized thioredoxin ⇌ Peptide-L-methionine (R)-S-oxide + Reduced thioredoxin  (cytosol)
   Genes: g.25724.CDS.1048
Subsystem: Others

1. Thioredoxin reductase (EC 1.8.1.9)
   H+ + NADPH + Oxidized thioredoxin ⇌ NADP+ + Reduced thioredoxin  (cytosol)
   Genes: g.25724.CDS.1753 or g.25724.CDS.590
Subsystem: Sulfur metabolism

1. ATP:Pantothenate 4-Phosphotransferase, EC 2.7.1.33
   N-[(R)-pantothenoyl]-L-cysteinate + ATP ⇌ N-((R)-4-Phosphopantothenoyl)-L-cysteine + ADP + H+  (cytosol)
   Genes: g.25724.CDS.1211
Subsystem: CoA catabolism

1. Alcohol Dehydrogenase Bile Acid Biosynthesis
   NAD+ + 5beta-cholestane-3alpha,7alpha,26-triol ⇌ H+ + NADH + 3alpha,7alpha-dihydroxy-5beta-cholestan-26-al  (cytosol)
   Genes: g.25724.CDS.817 or g.25724.CDS.58
Subsystem: Bile acid synthesis